Starch and sucrose metabolism in Gardnerella vaginalis
Subsystem of 2702.507 (emmamglass/bacterialvaginosis_interactions), a genome-scale metabolic model of Gardnerella vaginalis. It holds 12 reactions and 12 genes.
The model file names no subsystems; reactions are grouped by the subsystem or pathway that their identifiers have in BiGG, VMH, KEGG or MetaCyc, so a group may be only a fragment of its pathway.
Gene identifiers with a prefix, such as gwc:GWCH70_0704, appear to be sequence matches in KEGG and can belong to other species.

1. maltose glucohydrolase, EC 3.2.1.20
   Maltose + H2O <-> 2 ALPHA-D-GLUCOSE  (cytosol)
   Genes: gwc:GWCH70_0704

2. R06088, EC 3.2.1.20, 3.2.1.26, 3.2.1.48
   H2O + Sucrose <-> FRUCTOSE + ALPHA-D-GLUCOSE  (cytosol)
   Genes: gwc:GWCH70_0704

3. Isomaltose 6-alpha-D-glucanohydrolase, EC 3.2.1.10
   Brachiose + H2O <-> beta-D-Glucose + ALPHA-D-GLUCOSE  (cytosol)
   Genes: gvh:HMPREF9231_0082

4. Cellobiose Glucohydrolase, EC 3.2.1.21
   CELB + H2O <-> 2 beta-D-Glucose  (cytosol)
   Genes: noa:BKM31_32915

5. 1,4-beta-D-Glucan glucohydrolase, EC 3.2.1.74
   Cellohexaose + H2O <-> Cellopentaose + ALPHA-D-GLUCOSE  (cytosol)

6. 1,4-beta-D-Glucan glucohydrolase, EC 3.2.1.74
   Cellopentaose + H2O <-> D-Glucose + Cellotetraose  (cytosol)

7. D-Glucoside glucohydrolase, EC 3.2.1.21
   D-Glucoside + H2O <-> D-Glucose + ROH  (cytosol)
   Genes: noa:BKM31_32915

8. 1,4-beta-D-Glucan glucohydrolase, EC 3.2.1.74
   Celloheptaose + H2O <-> Cellohexaose + D-Glucose  (cytosol)

9. Hexokinase, EC 2.7.1.1, 2.7.1.4
   ATP + FRUCTOSE <-> ADP + H+ + 6-O-phosphonato-beta-D-fructofuranose  (cytosol)
   Genes: gvh:HMPREF9231_0350

10. 1,4-alpha-D-Glucan:orthophosphate alpha-D-glucosyltransferase, EC 2.4.1.1
   Glucose-1-phosphate + Amylose <-> Starch + Phosphate  (cytosol)
   Genes: gvh:HMPREF9231_0306 or gva:HMPREF0424_0023 or gva:HMPREF0424_0610 or gvh:HMPREF9231_1311 or gvg:HMPREF0421_21227 or gvg:HMPREF0421_20237

11. beta-D-Glucose 1-phosphate 1,6-phosphomutase, EC 5.4.2.6
   beta-D-Glucose 1-phosphate <-> beta-D-Glucose 6-phosphate  (cytosol)
   Genes: aarg:Aargi30884_05980

12. Maltose alpha-D-glucosylmutase, EC 5.4.99.16
   Maltose <-> TRHL  (cytosol)
   Genes: gvh:HMPREF9231_1307

Genes: gwc:GWCH70_0704, gvh:HMPREF9231_0082, gvh:HMPREF9231_0350, gvh:HMPREF9231_0306, gva:HMPREF0424_0023, gva:HMPREF0424_0610, gvh:HMPREF9231_1311, gvg:HMPREF0421_21227, gvg:HMPREF0421_20237, noa:BKM31_32915, aarg:Aargi30884_05980, gvh:HMPREF9231_1307